Lactobacillus reuteri strain KLR1002 (Tjmoutinho/Lactobacillus): Folate biosynthesis
Organism: Limosilactobacillus reuteri
10 reactions and 6 genes.
The model file names no subsystems; reactions are grouped by the subsystem or pathway that their identifiers have in BiGG, VMH, KEGG or MetaCyc, so a group may be only a fragment of its pathway.

reaction | equation | compartment | EC | gene rule | PMID
rxn02504_c: 2-amino-4-hydroxy-6-(D-erythro-1,2,3-trihydroxypropyl)-7,8-dihydropteridine glycolaldehyde-lyase | Dihydroneopterin <=> Glycolaldehyde + 6-hydroxymethyl dihydropterin | cytosol | 4.1.2.25 | 1598_._294_._peg_._22 | -
rxn02503_c: ATP:2-amino-4-hydroxy-6-hydroxymethyl-7,8-dihydropteridine 6'-pyrophosphotransferase | ATP + 6-hydroxymethyl dihydropterin <=> AMP + H+ + 2-Amino-4-hydroxy-6-hydroxymethyl-7-8-dihydropteridinediphosphate | cytosol | 2.7.6.3 | 1598_._294_._peg_._23 | -
rxn02201_c: 2-amino-4-hydroxy-6-hydroxymethyl-7,8-dihydropteridine-diphosphate:4-aminobenzoate 2-amino-4-hydroxydihydropteridine-6-methenyltransferase | ABEE + 2-Amino-4-hydroxy-6-hydroxymethyl-7-8-dihydropteridinediphosphate => PPi + H+ + Dihydropteroate | cytosol | 2.5.1.15 | 1598_._294_._peg_._27 | -
rxn02200_c: 2-amino-4-hydroxy-6-hydroxymethyl-7,8-dihydropteridine:4-aminobenzoate 2-amino-4-hydroxydihydropteridine-6-methenyltransferase | ABEE + 6-hydroxymethyl dihydropterin <=> H2O + Dihydropteroate | cytosol | 2.5.1.15 | 1598_._294_._peg_._27 | -
rxn01603_c: 7,8-dihydropteroate:L-glutamate ligase (ADP-forming) | ATP + L-Glutamate + Dihydropteroate => ADP + Phosphate + H+ + Dihydrofolate | cytosol | 6.3.2.12, 6.3.2.17 | (1598_._294_._peg_._25 or 1598_._294_._peg_._771) and (1598_._294_._peg_._25 or 1598_._294_._peg_._771) | -
rxn00302_c: GTP 8,9-hydrolase | H2O + GTP => Formamidopyrimidine nucleoside triphosphate | cytosol | 3.5.4.16 | 1598_._294_._peg_._24 | -
rxn03419_c: formamidopyrimidine nucleoside triphosphate amidohydrolase | H2O + Formamidopyrimidine nucleoside triphosphate <=> Formate + H+ + 2,5-Diaminopyrimidine nucleoside triphosphate | cytosol | 3.5.4.16 | 1598_._294_._peg_._24 | -
rxn03421_c: 2,5-Diaminopyrimidine nucleoside triphosphate mutase | 2,5-Diaminopyrimidine nucleoside triphosphate <=> 2,5-Diamino-6-(5'-triphosphoryl-3',4'-trihydroxy-2'-oxopentyl)- amino-4-oxopyrimidine | cytosol | 3.5.4.16 | 1598_._294_._peg_._24 | -
rxn03174_c: 2-Amino-4-hydroxy-6-(erythro-1,2,3-trihydroxypropyl) dihydropteridine triphosphate hydrolase | 2,5-Diamino-6-(5'-triphosphoryl-3',4'-trihydroxy-2'-oxopentyl)- amino-4-oxopyrimidine => H2O + 7,8-Dihydroneopterin 3'-triphosphate | cytosol | 3.5.4.16 | 1598_._294_._peg_._24 | -
rxn00689_c: Tetrahydrofolate:L-glutamate gamma-ligase (ADP-forming) | ATP + L-Glutamate + Tetrahydrofolate => ADP + Phosphate + H+ + THF-L-glutamate | cytosol | 6.3.2.17 | (1598_._294_._peg_._25 or 1598_._294_._peg_._771) and (1598_._294_._peg_._25 or 1598_._294_._peg_._771) | -

Genes: 1598_._294_._peg_._27, 1598_._294_._peg_._22, 1598_._294_._peg_._24, 1598_._294_._peg_._23, 1598_._294_._peg_._25, 1598_._294_._peg_._771